AGORA2 Staphylococcus aureus M2: Starch and sucrose metabolism
Organism: Staphylococcus aureus M2
5 reactions and 4 genes.

1. beta-fructofuranosidase (FFSD), EC 3.2.1.26
   H2O + Sucrose 6-phosphate → D-Fructose + D-Glucose 6-phosphate  (cytosol)

2. Alpha-Glucosidase (MALT), EC 3.2.1.20
   H2O + Maltose → 2 D-glucose  (cytosol)
   Genes: C679_RS0110670

3. maltose-6-phosphate hydrolase (MALT6PH), EC 3.2.1.122
   H2O + Maltose 6-phosphate → D-Glucose 6-phosphate + D-glucose  (cytosol)

4. maltose O-acetyltransferase (MALTATr), EC 2.3.1.79
   Acetyl-CoA + Maltose ⇌ Acetyl-maltose + CoA  (cytosol)
   Genes: C679_RS0113660 or C679_RS0100600

5. trehalose-6-phosphate hydrolase (TRE6PH), EC 3.2.1.93
   H2O + alpha,alpha-Trehalose 6-phosphate → D-Glucose 6-phosphate + D-glucose  (cytosol)
   Genes: C679_RS0104195